sucrose degradation V (sucrose alpha-glucosidase) in an organism or community that the file does not name
Subsystem of miBC2022_Pumilibacter_muris_CLA_AA_M08-draft (thh32/MiMiC2), a genome-scale metabolic model of an organism or community that the file does not name. It holds 7 reactions and 5 genes.

1. sucrose glucohydrolase, EC 3.2.1.26, 3.2.1.48
   H2O + Sucrose => D-Glucose + D-Fructose  (cytosol)
   Genes: NODE_4_length_220726_cov_371.739609_33743_31476 or NODE_4_length_220726_cov_371.739609_31453_29432 or NODE_4_length_220726_cov_371.739609_29249_27111

2. D-fructose-1,6-bisphosphate D-glyceraldehyde-3-phosphate-lyase (glycerone-phosphate-forming), EC 4.1.2.13, 4.1.2.7
   D-fructose-1,6-bisphosphate <=> Glycerone-phosphate + Glyceraldehyde3-phosphate  (cytosol)
   Genes: NODE_8_length_80376_cov_360.913262_5376_6293

3. D-glyceraldehyde-3-phosphate aldose-ketose-isomerase, EC 5.3.1.1
   Glyceraldehyde3-phosphate <=> Glycerone-phosphate  (cytosol)
   Genes: NODE_4_length_220726_cov_371.739609_9957_9214

4. Sedoheptulose 1,7-bisphosphate D-glyceraldehyde-3-phosphate-lyase, EC 4.1.2.13, 4.1.2.7
   Sedoheptulose 1,7-bisphosphate <=> Glycerone-phosphate + D-Erythrose4-phosphate  (cytosol)
   Genes: NODE_8_length_80376_cov_360.913262_5376_6293

5. D-Fructose 1-phosphate D-glyceraldehyde-3-phosphate-lyase, EC 4.1.2.13, 4.1.2.7
   D-fructose-1-phosphate <=> Glycerone-phosphate + D-Glyceraldehyde  (cytosol)
   Genes: NODE_8_length_80376_cov_360.913262_5376_6293

6. beta-D-fructose-1,6-bisphosphate D-glyceraldehyde-3-phosphate-lyase (glycerone-phosphate-forming), EC 4.1.2.13, 4.1.2.7
   1,6-di-O-phosphonato-beta-D-fructofuranose <=> Glycerone-phosphate + Glyceraldehyde3-phosphate  (cytosol)
   Genes: NODE_8_length_80376_cov_360.913262_5376_6293

7. sucrose alpha-glucohydrolase, EC 3.2.1.26, 3.2.1.48
   H2O + Sucrose => ALPHA-D-GLUCOSE + FRUCTOSE  (cytosol)
   Genes: NODE_4_length_220726_cov_371.739609_33743_31476 or NODE_4_length_220726_cov_371.739609_31453_29432 or NODE_4_length_220726_cov_371.739609_29249_27111

Genes: NODE_4_length_220726_cov_371.739609_33743_31476, NODE_4_length_220726_cov_371.739609_31453_29432, NODE_4_length_220726_cov_371.739609_29249_27111, NODE_4_length_220726_cov_371.739609_9957_9214, NODE_8_length_80376_cov_360.913262_5376_6293